One subsystem of ModelinRefCondition_pgp160_c (bgoli/cbmpy-dev), a genome-scale metabolic model of an organism or community that the file does not name: 30 reactions.
The model file names no subsystems; reactions are grouped by the subsystem or pathway that their identifiers have in BiGG, VMH, KEGG or MetaCyc, so a group may be only a fragment of its pathway.

1. stearoyl-CoA desaturase (delta-9 desaturase)
   2 H+ + O2 + Octadecanoyl-ACP (n-C18_0ACP) + 2 Reduced ferredoxin => 2 H2O + cis-octadec-9-enoyl-[acyl-carrier protein] (n-C18_1) + 2 Oxidized ferredoxin  (cytosol)

2. glycerol-3-phosphate acyltransferase (C18_1)
   cis-octadec-9-enoyl-[acyl-carrier protein] (n-C18_1) + Glycerol 3-phosphate => acyl carrier protein + 1-octadec-9-enoyl-sn-glycerol 3-phosphate  (cytosol)

3. 1-octadec-enoyl-sn-glycerol 3-phosphate O-acyltransferase (n-C18_1)
   1-octadec-9-enoyl-sn-glycerol 3-phosphate + cis-octadec-9-enoyl-[acyl-carrier protein] (n-C18_1) => acyl carrier protein + 1,2-dioctadec-9-enoyl-sn-glycerol 3-phosphate  (cytosol)

4. CDP-diacylglycerol synthetase (n-C18_1)
   H+ + 1,2-dioctadec-9-enoyl-sn-glycerol 3-phosphate + CTP => Diphosphate + CDP-1,2-dioctadec-9-enoylglycerol  (cytosol)

5. Phosphatidylglycerol synthase (n-C18_1)
   CDP-1,2-dioctadec-9-enoylglycerol + Glycerol 3-phosphate => H+ + CMP + Phosphatidylglycerophosphate (dioctadec-9-enoyl, n-C18_1)  (cytosol)

6. phosphatidylglycerol phosphate phosphatase (n-C18_1)
   H2O + Phosphatidylglycerophosphate (dioctadec-9-enoyl, n-C18_1) => Phosphate + Phosphatidylglycerol (dioctadec-9-enoyl, n-C18_1)  (cytosol)

7. stearoyl-CoA desaturase (delta-12 desaturase)
   2 H+ + O2 + cis-octadec-9-enoyl-[acyl-carrier protein] (n-C18_1) + 2 Reduced ferredoxin => 2 H2O + linoleoyl-ACP (n-C18_2ACP) + 2 Oxidized ferredoxin  (cytosol)

8. stearoyl-CoA desaturase (delta-6 desaturase)
   2 H+ + O2 + linoleoyl-ACP (n-C18_2ACP) + 2 Reduced ferredoxin => 2 H2O + G-linolenoilACP + 2 Oxidized ferredoxin  (cytosol)

9. 1-octadec-enoyl-sn-glycerol 3-phosphate O-acyltransferase (n-C18_3)
   1-octadec-6-9-12trienoyl-sn-glycerol 3-phosphate + G-linolenoilACP => acyl carrier protein + 1,2-dioctadec-6-9-12-trienoyl-sn-glycerol 3-phosphate  (cytosol)

10. CDP-diacylglycerol synthetase (n-C18_3)
   H+ + 1,2-dioctadec-6-9-12-trienoyl-sn-glycerol 3-phosphate + CTP => Diphosphate + CDP-1,2-dioctadec-6-9-12-trienoylglycerol  (cytosol)

11. Phosphatidylglycerol synthase (n-C18_3)
   CDP-1,2-dioctadec-6-9-12-trienoylglycerol + Glycerol 3-phosphate => H+ + CMP + Phosphatidylglycerophosphate (dioctadec-6-9-12-trienoyl, n-C18_3)  (cytosol)

12. phosphatidylglycerol phosphate phosphatase (n-C18_3)
   H2O + Phosphatidylglycerophosphate (dioctadec-6-9-12-trienoyl, n-C18_3) => Phosphate + Phosphatidylglycerol (dioctadec-6-9-12-trienoyl, n-C18_3)  (cytosol)

13. glycerol-3-phosphate acyltransferase (C18_4)
   G-linolenoilACP + Glycerol 3-phosphate => acyl carrier protein + 1-octadec-6-9-12trienoyl-sn-glycerol 3-phosphate  (cytosol)

14. 1-octadec-enoyl-sn-glycerol 3-phosphate O-acyltransferase (n-C18_2)
   1-octadec-9-12-dienoyl-sn-glycerol 3-phosphate + linoleoyl-ACP (n-C18_2ACP) => acyl carrier protein + 1,2-dioctadec-9-12-dienoyl-sn-glycerol 3-phosphate  (cytosol)

15. CDP-diacylglycerol synthetase (n-C18_2)
   H+ + 1,2-dioctadec-9-12-dienoyl-sn-glycerol 3-phosphate + CTP => Diphosphate + CDP-1,2-dioctadec-9-12-dienoylglycerol  (cytosol)

16. Phosphatidylglycerol synthase (n-C18_2)
   CDP-1,2-dioctadec-9-12-dienoylglycerol + Glycerol 3-phosphate => H+ + CMP + Phosphatidylglycerophosphate (dioctadec-9-12-dienoyl, n-C18_2)  (cytosol)

17. phosphatidylglycerol phosphate phosphatase (n-C18_2)
   H2O + Phosphatidylglycerophosphate (dioctadec-9-12-dienoyl, n-C18_2) => Phosphate + Phosphatidylglycerol (dioctadec-9-12-dienoyl, n-C18_2)  (cytosol)

18. stearoyl-CoA desaturase (delta-15 desaturase)
   2 H+ + O2 + linoleoyl-ACP (n-C18_2ACP) + 2 Reduced ferredoxin => 2 H2O + 2 Oxidized ferredoxin + A-lineloyl-ACP (n-C18_3ACP)  (cytosol)

19. glycerol-3-phosphate acyltransferase (C18_3)
   A-lineloyl-ACP (n-C18_3ACP) + Glycerol 3-phosphate => acyl carrier protein + 1-octadec-9-12-15-trienoyl-sn-glycerol 3-phosphate  (cytosol)

20. 1-octadec-enoyl-sn-glycerol 3-phosphate O-acyltransferase (n-C18_3)
   A-lineloyl-ACP (n-C18_3ACP) + 1-octadec-9-12-15-trienoyl-sn-glycerol 3-phosphate => acyl carrier protein + 1,2-dioctadec-9-12-15-trienoyl-sn-glycerol 3-phosphate  (cytosol)

21. CDP-diacylglycerol synthetase (n-C18_3)
   H+ + 1,2-dioctadec-9-12-15-trienoyl-sn-glycerol 3-phosphate + CTP => Diphosphate + CDP-1,2-dioctadec-9-12-15-trienoylglycerol  (cytosol)

22. Phosphatidylglycerol synthase (n-C18_3)
   CDP-1,2-dioctadec-9-12-15-trienoylglycerol + Glycerol 3-phosphate => H+ + CMP + Phosphatidylglycerophosphate (dioctadec-9-12-15-trienoyl, n-C18_3)  (cytosol)

23. phosphatidylglycerol phosphate phosphatase (n-C18_3)
   H2O + Phosphatidylglycerophosphate (dioctadec-9-12-15-trienoyl, n-C18_3) => Phosphate + Phosphatidylglycerol (dioctadec-9-12-15-trienoyl, n-C18_3)  (cytosol)

24. stearoyl-CoA desaturase (delta-6 desaturase)
   2 H+ + O2 + 2 Reduced ferredoxin + A-lineloyl-ACP (n-C18_3ACP) => 2 H2O + OctadecatetraenoilACP + 2 Oxidized ferredoxin  (cytosol)

25. glycerol-3-phosphate acyltransferase (C18_3)
   OctadecatetraenoilACP + Glycerol 3-phosphate => acyl carrier protein + 1-octadec-6-9-12-15-tetraenoyl-sn-glycerol 3-phosphate  (cytosol)

26. 1-octadec-enoyl-sn-glycerol 3-phosphate O-acyltransferase (n-C18_4)
   1-octadec-6-9-12-15-tetraenoyl-sn-glycerol 3-phosphate + OctadecatetraenoilACP => acyl carrier protein + 1,2-dioctadec-6-9-12-15-tetraenoyl-sn-glycerol 3-phosphate  (cytosol)

27. CDP-diacylglycerol synthetase (n-C18_4)
   H+ + 1,2-dioctadec-6-9-12-15-tetraenoyl-sn-glycerol 3-phosphate + CTP => Diphosphate + CDP-1,2-dioctadec-6-9-12-15-tetraenoylglycerol  (cytosol)

28. Phosphatidylglycerol synthase (n-C18_4)
   CDP-1,2-dioctadec-6-9-12-15-tetraenoylglycerol + Glycerol 3-phosphate => H+ + CMP + Phosphatidylglycerophosphate (dioctadec-6-9-12-15-tetraenoyl, n-C18_4)  (cytosol)

29. phosphatidylglycerol phosphate phosphatase (n-C18_4)
   H2O + Phosphatidylglycerophosphate (dioctadec-6-9-12-15-tetraenoyl, n-C18_4) => Phosphate + Phosphatidylglycerol (dioctadec-6-9-12-15-tetraenoyl, n-C18_4)  (cytosol)

30. glycerol-3-phosphate acyltransferase (C18_2)
   linoleoyl-ACP (n-C18_2ACP) + Glycerol 3-phosphate => acyl carrier protein + 1-octadec-9-12-dienoyl-sn-glycerol 3-phosphate  (cytosol)

Subsystem: Fatty acid biosynthesis